modelSCE_Insulin (edkerk/pcSecYeastSpecies): Reactions with no subsystem (part 130 of 132)
Organism: Saccharomyces cerevisiae S288C
21258 reactions and 874 genes.

21133. r_YLR325C_peptide_translation
   318 H2O + 159 ATP + 159 GTP + 6 Ala-tRNA(Ala) + 6 Arg-tRNA(Arg) + 4 Asn-tRNA(Asn) + 3 Asp-tRNA(Asp) + 3 Gln-tRNA(Gln) + 2 Glu-tRNA(Glu) + 3 Gly-tRNA(Gly) + 5 Ile-tRNA(Ile) + 9 Leu-tRNA(Leu) + 13 Lys-tRNA(Lys) + 2 Met-tRNA(Met) + 3 Phe-tRNA(Phe) + 3 Pro-tRNA(Pro) + 4 Ser-tRNA(Ser) + 7 Thr-tRNA(Thr) + Tyr-tRNA(Tyr) + 5 Val-tRNA(Val) → 318 H+ + 318 phosphate + 159 ADP + 159 GDP + 6 tRNA(Ala) + 6 tRNA(Arg) + 4 tRNA(Asn) + 3 tRNA(Asp) + 3 tRNA(Gln) + 2 tRNA(Glu) + 3 tRNA(Gly) + 5 tRNA(Ile) + 9 tRNA(Leu) + 13 tRNA(Lys) + 2 tRNA(Met) + 3 tRNA(Phe) + 3 tRNA(Pro) + 4 tRNA(Ser) + 7 tRNA(Thr) + tRNA(Tyr) + 5 tRNA(Val) + YLR325C_peptide  (cytoplasm)

21134. r_YLR333C_peptide_translation
   438 H2O + 219 ATP + 219 GTP + 15 Ala-tRNA(Ala) + 7 Arg-tRNA(Arg) + 4 Asp-tRNA(Asp) + 5 Gln-tRNA(Gln) + 5 Glu-tRNA(Glu) + 5 Gly-tRNA(Gly) + 3 His-tRNA(His) + 8 Ile-tRNA(Ile) + 9 Leu-tRNA(Leu) + 18 Lys-tRNA(Lys) + 3 Met-tRNA(Met) + 4 Pro-tRNA(Pro) + 10 Ser-tRNA(Ser) + 2 Thr-tRNA(Thr) + Trp-tRNA(Trp) + 4 Tyr-tRNA(Tyr) + 6 Val-tRNA(Val) → 438 H+ + 438 phosphate + 219 ADP + 219 GDP + 15 tRNA(Ala) + 7 tRNA(Arg) + 4 tRNA(Asp) + 5 tRNA(Gln) + 5 tRNA(Glu) + 5 tRNA(Gly) + 3 tRNA(His) + 8 tRNA(Ile) + 9 tRNA(Leu) + 18 tRNA(Lys) + 3 tRNA(Met) + 4 tRNA(Pro) + 10 tRNA(Ser) + 2 tRNA(Thr) + tRNA(Trp) + 4 tRNA(Tyr) + 6 tRNA(Val) + YLR333C_peptide  (cytoplasm)

21135. r_YLR336C_peptide_translation
   3602 H2O + 1801 ATP + 1801 GTP + 50 Ala-tRNA(Ala) + 49 Arg-tRNA(Arg) + 58 Asn-tRNA(Asn) + 77 Asp-tRNA(Asp) + 5 Cys-tRNA(Cys) + 24 Gln-tRNA(Gln) + 75 Glu-tRNA(Glu) + 42 Gly-tRNA(Gly) + 12 His-tRNA(His) + 66 Ile-tRNA(Ile) + 90 Leu-tRNA(Leu) + 90 Lys-tRNA(Lys) + 20 Met-tRNA(Met) + 37 Phe-tRNA(Phe) + 19 Pro-tRNA(Pro) + 95 Ser-tRNA(Ser) + 27 Thr-tRNA(Thr) + 9 Trp-tRNA(Trp) + 27 Tyr-tRNA(Tyr) + 28 Val-tRNA(Val) → 3602 H+ + 3602 phosphate + 1801 ADP + 1801 GDP + 50 tRNA(Ala) + 49 tRNA(Arg) + 58 tRNA(Asn) + 77 tRNA(Asp) + 5 tRNA(Cys) + 24 tRNA(Gln) + 75 tRNA(Glu) + 42 tRNA(Gly) + 12 tRNA(His) + 66 tRNA(Ile) + 90 tRNA(Leu) + 90 tRNA(Lys) + 20 tRNA(Met) + 37 tRNA(Phe) + 19 tRNA(Pro) + 95 tRNA(Ser) + 27 tRNA(Thr) + 9 tRNA(Trp) + 27 tRNA(Tyr) + 28 tRNA(Val) + YLR336C_peptide  (cytoplasm)

21136. r_YLR340W_peptide_translation
   1254 H2O + 627 ATP + 627 GTP + 36 Ala-tRNA(Ala) + 13 Arg-tRNA(Arg) + 14 Asn-tRNA(Asn) + 17 Asp-tRNA(Asp) + 6 Gln-tRNA(Gln) + 27 Glu-tRNA(Glu) + 22 Gly-tRNA(Gly) + 4 His-tRNA(His) + 18 Ile-tRNA(Ile) + 25 Leu-tRNA(Leu) + 15 Lys-tRNA(Lys) + 7 Met-tRNA(Met) + 15 Phe-tRNA(Phe) + 15 Pro-tRNA(Pro) + 22 Ser-tRNA(Ser) + 14 Thr-tRNA(Thr) + Trp-tRNA(Trp) + 9 Tyr-tRNA(Tyr) + 33 Val-tRNA(Val) → 1254 H+ + 1254 phosphate + 627 ADP + 627 GDP + 36 tRNA(Ala) + 13 tRNA(Arg) + 14 tRNA(Asn) + 17 tRNA(Asp) + 6 tRNA(Gln) + 27 tRNA(Glu) + 22 tRNA(Gly) + 4 tRNA(His) + 18 tRNA(Ile) + 25 tRNA(Leu) + 15 tRNA(Lys) + 7 tRNA(Met) + 15 tRNA(Phe) + 15 tRNA(Pro) + 22 tRNA(Ser) + 14 tRNA(Thr) + tRNA(Trp) + 9 tRNA(Tyr) + 33 tRNA(Val) + YLR340W_peptide  (cytoplasm)

21137. r_YLR344W_peptide_translation
   514 H2O + 257 ATP + 257 GTP + 10 Ala-tRNA(Ala) + 12 Arg-tRNA(Arg) + 2 Asn-tRNA(Asn) + 7 Asp-tRNA(Asp) + 6 Gln-tRNA(Gln) + 5 Glu-tRNA(Glu) + 7 Gly-tRNA(Gly) + 2 His-tRNA(His) + 6 Ile-tRNA(Ile) + 14 Leu-tRNA(Leu) + 18 Lys-tRNA(Lys) + 2 Met-tRNA(Met) + 2 Phe-tRNA(Phe) + 5 Pro-tRNA(Pro) + 12 Ser-tRNA(Ser) + 3 Thr-tRNA(Thr) + 3 Tyr-tRNA(Tyr) + 12 Val-tRNA(Val) → 514 H+ + 514 phosphate + 257 ADP + 257 GDP + 10 tRNA(Ala) + 12 tRNA(Arg) + 2 tRNA(Asn) + 7 tRNA(Asp) + 6 tRNA(Gln) + 5 tRNA(Glu) + 7 tRNA(Gly) + 2 tRNA(His) + 6 tRNA(Ile) + 14 tRNA(Leu) + 18 tRNA(Lys) + 2 tRNA(Met) + 2 tRNA(Phe) + 5 tRNA(Pro) + 12 tRNA(Ser) + 3 tRNA(Thr) + 3 tRNA(Tyr) + 12 tRNA(Val) + YLR344W_peptide  (cytoplasm)

21138. r_YLR367W_peptide_translation
   526 H2O + 263 ATP + 263 GTP + 8 Ala-tRNA(Ala) + 9 Arg-tRNA(Arg) + 7 Asn-tRNA(Asn) + 5 Asp-tRNA(Asp) + Cys-tRNA(Cys) + 5 Gln-tRNA(Gln) + 6 Glu-tRNA(Glu) + 11 Gly-tRNA(Gly) + 4 His-tRNA(His) + 12 Ile-tRNA(Ile) + 11 Leu-tRNA(Leu) + 11 Lys-tRNA(Lys) + 4 Met-tRNA(Met) + 5 Phe-tRNA(Phe) + 3 Pro-tRNA(Pro) + 8 Ser-tRNA(Ser) + 5 Thr-tRNA(Thr) + Trp-tRNA(Trp) + 4 Tyr-tRNA(Tyr) + 11 Val-tRNA(Val) → 526 H+ + 526 phosphate + 263 ADP + 263 GDP + 8 tRNA(Ala) + 9 tRNA(Arg) + 7 tRNA(Asn) + 5 tRNA(Asp) + tRNA(Cys) + 5 tRNA(Gln) + 6 tRNA(Glu) + 11 tRNA(Gly) + 4 tRNA(His) + 12 tRNA(Ile) + 11 tRNA(Leu) + 11 tRNA(Lys) + 4 tRNA(Met) + 5 tRNA(Phe) + 3 tRNA(Pro) + 8 tRNA(Ser) + 5 tRNA(Thr) + tRNA(Trp) + 4 tRNA(Tyr) + 11 tRNA(Val) + YLR367W_peptide  (cytoplasm)

21139. r_YLR387C_peptide_translation
   1734 H2O + 867 ATP + 867 GTP + 19 Ala-tRNA(Ala) + 28 Arg-tRNA(Arg) + 30 Asn-tRNA(Asn) + 25 Asp-tRNA(Asp) + 9 Cys-tRNA(Cys) + 22 Gln-tRNA(Gln) + 37 Glu-tRNA(Glu) + 21 Gly-tRNA(Gly) + 11 His-tRNA(His) + 26 Ile-tRNA(Ile) + 32 Leu-tRNA(Leu) + 35 Lys-tRNA(Lys) + 10 Met-tRNA(Met) + 15 Phe-tRNA(Phe) + 15 Pro-tRNA(Pro) + 35 Ser-tRNA(Ser) + 27 Thr-tRNA(Thr) + Trp-tRNA(Trp) + 17 Tyr-tRNA(Tyr) + 18 Val-tRNA(Val) → 1734 H+ + 1734 phosphate + 867 ADP + 867 GDP + 19 tRNA(Ala) + 28 tRNA(Arg) + 30 tRNA(Asn) + 25 tRNA(Asp) + 9 tRNA(Cys) + 22 tRNA(Gln) + 37 tRNA(Glu) + 21 tRNA(Gly) + 11 tRNA(His) + 26 tRNA(Ile) + 32 tRNA(Leu) + 35 tRNA(Lys) + 10 tRNA(Met) + 15 tRNA(Phe) + 15 tRNA(Pro) + 35 tRNA(Ser) + 27 tRNA(Thr) + tRNA(Trp) + 17 tRNA(Tyr) + 18 tRNA(Val) + YLR387C_peptide  (cytoplasm)

21140. r_YLR388W_peptide_translation
   230 H2O + 115 ATP + 115 GTP + 2 Ala-tRNA(Ala) + 8 Arg-tRNA(Arg) + 4 Asn-tRNA(Asn) + Asp-tRNA(Asp) + 4 Cys-tRNA(Cys) + 2 Gln-tRNA(Gln) + 2 Glu-tRNA(Glu) + 5 Gly-tRNA(Gly) + 3 His-tRNA(His) + 3 Ile-tRNA(Ile) + 2 Leu-tRNA(Leu) + 4 Lys-tRNA(Lys) + 2 Met-tRNA(Met) + 4 Phe-tRNA(Phe) + Pro-tRNA(Pro) + 4 Ser-tRNA(Ser) + Thr-tRNA(Thr) + Trp-tRNA(Trp) + 2 Tyr-tRNA(Tyr) + 2 Val-tRNA(Val) → 230 H+ + 230 phosphate + 115 ADP + 115 GDP + 2 tRNA(Ala) + 8 tRNA(Arg) + 4 tRNA(Asn) + tRNA(Asp) + 4 tRNA(Cys) + 2 tRNA(Gln) + 2 tRNA(Glu) + 5 tRNA(Gly) + 3 tRNA(His) + 3 tRNA(Ile) + 2 tRNA(Leu) + 4 tRNA(Lys) + 2 tRNA(Met) + 4 tRNA(Phe) + tRNA(Pro) + 4 tRNA(Ser) + tRNA(Thr) + tRNA(Trp) + 2 tRNA(Tyr) + 2 tRNA(Val) + YLR388W_peptide  (cytoplasm)

21141. r_YLR397C_peptide_translation
   3126 H2O + 1563 ATP + 1563 GTP + 66 Ala-tRNA(Ala) + 38 Arg-tRNA(Arg) + 28 Asn-tRNA(Asn) + 49 Asp-tRNA(Asp) + 7 Cys-tRNA(Cys) + 15 Gln-tRNA(Gln) + 57 Glu-tRNA(Glu) + 57 Gly-tRNA(Gly) + 14 His-tRNA(His) + 57 Ile-tRNA(Ile) + 73 Leu-tRNA(Leu) + 51 Lys-tRNA(Lys) + 19 Met-tRNA(Met) + 27 Phe-tRNA(Phe) + 42 Pro-tRNA(Pro) + 69 Ser-tRNA(Ser) + 41 Thr-tRNA(Thr) + Trp-tRNA(Trp) + 18 Tyr-tRNA(Tyr) + 52 Val-tRNA(Val) → 3126 H+ + 3126 phosphate + 1563 ADP + 1563 GDP + 66 tRNA(Ala) + 38 tRNA(Arg) + 28 tRNA(Asn) + 49 tRNA(Asp) + 7 tRNA(Cys) + 15 tRNA(Gln) + 57 tRNA(Glu) + 57 tRNA(Gly) + 14 tRNA(His) + 57 tRNA(Ile) + 73 tRNA(Leu) + 51 tRNA(Lys) + 19 tRNA(Met) + 27 tRNA(Phe) + 42 tRNA(Pro) + 69 tRNA(Ser) + 41 tRNA(Thr) + tRNA(Trp) + 18 tRNA(Tyr) + 52 tRNA(Val) + YLR397C_peptide  (cytoplasm)

21142. r_YLR406C_peptide_translation
   458 H2O + 229 ATP + 229 GTP + 10 Ala-tRNA(Ala) + 11 Arg-tRNA(Arg) + 4 Asn-tRNA(Asn) + 4 Asp-tRNA(Asp) + 2 Gln-tRNA(Gln) + 11 Glu-tRNA(Glu) + 6 Gly-tRNA(Gly) + 3 His-tRNA(His) + 4 Ile-tRNA(Ile) + 11 Leu-tRNA(Leu) + 13 Lys-tRNA(Lys) + 3 Met-tRNA(Met) + 3 Phe-tRNA(Phe) + 4 Pro-tRNA(Pro) + 4 Ser-tRNA(Ser) + 4 Thr-tRNA(Thr) + Trp-tRNA(Trp) + 3 Tyr-tRNA(Tyr) + 13 Val-tRNA(Val) → 458 H+ + 458 phosphate + 229 ADP + 229 GDP + 10 tRNA(Ala) + 11 tRNA(Arg) + 4 tRNA(Asn) + 4 tRNA(Asp) + 2 tRNA(Gln) + 11 tRNA(Glu) + 6 tRNA(Gly) + 3 tRNA(His) + 4 tRNA(Ile) + 11 tRNA(Leu) + 13 tRNA(Lys) + 3 tRNA(Met) + 3 tRNA(Phe) + 4 tRNA(Pro) + 4 tRNA(Ser) + 4 tRNA(Thr) + tRNA(Trp) + 3 tRNA(Tyr) + 13 tRNA(Val) + YLR406C_peptide  (cytoplasm)

21143. r_YLR409C_peptide_translation
   3762 H2O + 1881 ATP + 1881 GTP + 53 Ala-tRNA(Ala) + 50 Arg-tRNA(Arg) + 43 Asn-tRNA(Asn) + 61 Asp-tRNA(Asp) + 8 Cys-tRNA(Cys) + 31 Gln-tRNA(Gln) + 51 Glu-tRNA(Glu) + 67 Gly-tRNA(Gly) + 24 His-tRNA(His) + 64 Ile-tRNA(Ile) + 82 Leu-tRNA(Leu) + 63 Lys-tRNA(Lys) + 18 Met-tRNA(Met) + 50 Phe-tRNA(Phe) + 28 Pro-tRNA(Pro) + 90 Ser-tRNA(Ser) + 63 Thr-tRNA(Thr) + 10 Trp-tRNA(Trp) + 23 Tyr-tRNA(Tyr) + 61 Val-tRNA(Val) → 3762 H+ + 3762 phosphate + 1881 ADP + 1881 GDP + 53 tRNA(Ala) + 50 tRNA(Arg) + 43 tRNA(Asn) + 61 tRNA(Asp) + 8 tRNA(Cys) + 31 tRNA(Gln) + 51 tRNA(Glu) + 67 tRNA(Gly) + 24 tRNA(His) + 64 tRNA(Ile) + 82 tRNA(Leu) + 63 tRNA(Lys) + 18 tRNA(Met) + 50 tRNA(Phe) + 28 tRNA(Pro) + 90 tRNA(Ser) + 63 tRNA(Thr) + 10 tRNA(Trp) + 23 tRNA(Tyr) + 61 tRNA(Val) + YLR409C_peptide  (cytoplasm)

21144. r_YLR421C_peptide_translation
   630 H2O + 315 ATP + 315 GTP + 4 Ala-tRNA(Ala) + 6 Arg-tRNA(Arg) + 10 Asn-tRNA(Asn) + 9 Asp-tRNA(Asp) + 2 Cys-tRNA(Cys) + 5 Gln-tRNA(Gln) + 21 Glu-tRNA(Glu) + 8 Gly-tRNA(Gly) + 11 Ile-tRNA(Ile) + 11 Leu-tRNA(Leu) + 11 Lys-tRNA(Lys) + 6 Met-tRNA(Met) + 7 Phe-tRNA(Phe) + 9 Pro-tRNA(Pro) + 17 Ser-tRNA(Ser) + 4 Thr-tRNA(Thr) + 4 Trp-tRNA(Trp) + 3 Tyr-tRNA(Tyr) + 9 Val-tRNA(Val) → 630 H+ + 630 phosphate + 315 ADP + 315 GDP + 4 tRNA(Ala) + 6 tRNA(Arg) + 10 tRNA(Asn) + 9 tRNA(Asp) + 2 tRNA(Cys) + 5 tRNA(Gln) + 21 tRNA(Glu) + 8 tRNA(Gly) + 11 tRNA(Ile) + 11 tRNA(Leu) + 11 tRNA(Lys) + 6 tRNA(Met) + 7 tRNA(Phe) + 9 tRNA(Pro) + 17 tRNA(Ser) + 4 tRNA(Thr) + 4 tRNA(Trp) + 3 tRNA(Tyr) + 9 tRNA(Val) + YLR421C_peptide  (cytoplasm)

21145. r_YLR430W_peptide_translation
   8930 H2O + 4465 ATP + 4465 GTP + 134 Ala-tRNA(Ala) + 110 Arg-tRNA(Arg) + 145 Asn-tRNA(Asn) + 133 Asp-tRNA(Asp) + 31 Cys-tRNA(Cys) + 84 Gln-tRNA(Gln) + 138 Glu-tRNA(Glu) + 87 Gly-tRNA(Gly) + 42 His-tRNA(His) + 146 Ile-tRNA(Ile) + 211 Leu-tRNA(Leu) + 188 Lys-tRNA(Lys) + 43 Met-tRNA(Met) + 102 Phe-tRNA(Phe) + 108 Pro-tRNA(Pro) + 210 Ser-tRNA(Ser) + 110 Thr-tRNA(Thr) + 19 Trp-tRNA(Trp) + 63 Tyr-tRNA(Tyr) + 128 Val-tRNA(Val) → 8930 H+ + 8930 phosphate + 4465 ADP + 4465 GDP + 134 tRNA(Ala) + 110 tRNA(Arg) + 145 tRNA(Asn) + 133 tRNA(Asp) + 31 tRNA(Cys) + 84 tRNA(Gln) + 138 tRNA(Glu) + 87 tRNA(Gly) + 42 tRNA(His) + 146 tRNA(Ile) + 211 tRNA(Leu) + 188 tRNA(Lys) + 43 tRNA(Met) + 102 tRNA(Phe) + 108 tRNA(Pro) + 210 tRNA(Ser) + 110 tRNA(Thr) + 19 tRNA(Trp) + 63 tRNA(Tyr) + 128 tRNA(Val) + YLR430W_peptide  (cytoplasm)

21146. r_YLR441C_peptide_translation
   1026 H2O + 513 ATP + 513 GTP + 15 Ala-tRNA(Ala) + 15 Arg-tRNA(Arg) + 11 Asn-tRNA(Asn) + 13 Asp-tRNA(Asp) + Cys-tRNA(Cys) + 11 Gln-tRNA(Gln) + 16 Glu-tRNA(Glu) + 16 Gly-tRNA(Gly) + 6 His-tRNA(His) + 14 Ile-tRNA(Ile) + 22 Leu-tRNA(Leu) + 34 Lys-tRNA(Lys) + 5 Met-tRNA(Met) + 11 Phe-tRNA(Phe) + 5 Pro-tRNA(Pro) + 16 Ser-tRNA(Ser) + 17 Thr-tRNA(Thr) + 2 Trp-tRNA(Trp) + 2 Tyr-tRNA(Tyr) + 24 Val-tRNA(Val) → 1026 H+ + 1026 phosphate + 513 ADP + 513 GDP + 15 tRNA(Ala) + 15 tRNA(Arg) + 11 tRNA(Asn) + 13 tRNA(Asp) + tRNA(Cys) + 11 tRNA(Gln) + 16 tRNA(Glu) + 16 tRNA(Gly) + 6 tRNA(His) + 14 tRNA(Ile) + 22 tRNA(Leu) + 34 tRNA(Lys) + 5 tRNA(Met) + 11 tRNA(Phe) + 5 tRNA(Pro) + 16 tRNA(Ser) + 17 tRNA(Thr) + 2 tRNA(Trp) + 2 tRNA(Tyr) + 24 tRNA(Val) + YLR441C_peptide  (cytoplasm)

21147. r_YLR448W_peptide_translation
   710 H2O + 355 ATP + 355 GTP + 14 Ala-tRNA(Ala) + 10 Arg-tRNA(Arg) + 7 Asn-tRNA(Asn) + 5 Asp-tRNA(Asp) + 7 Gln-tRNA(Gln) + 13 Glu-tRNA(Glu) + 7 Gly-tRNA(Gly) + 2 His-tRNA(His) + 4 Ile-tRNA(Ile) + 20 Leu-tRNA(Leu) + 26 Lys-tRNA(Lys) + 2 Met-tRNA(Met) + 7 Phe-tRNA(Phe) + 10 Pro-tRNA(Pro) + 7 Ser-tRNA(Ser) + 11 Thr-tRNA(Thr) + Trp-tRNA(Trp) + 5 Tyr-tRNA(Tyr) + 19 Val-tRNA(Val) → 710 H+ + 710 phosphate + 355 ADP + 355 GDP + 14 tRNA(Ala) + 10 tRNA(Arg) + 7 tRNA(Asn) + 5 tRNA(Asp) + 7 tRNA(Gln) + 13 tRNA(Glu) + 7 tRNA(Gly) + 2 tRNA(His) + 4 tRNA(Ile) + 20 tRNA(Leu) + 26 tRNA(Lys) + 2 tRNA(Met) + 7 tRNA(Phe) + 10 tRNA(Pro) + 7 tRNA(Ser) + 11 tRNA(Thr) + tRNA(Trp) + 5 tRNA(Tyr) + 19 tRNA(Val) + YLR448W_peptide  (cytoplasm)

21148. r_YLR449W_peptide_translation
   1574 H2O + 787 ATP + 787 GTP + 19 Ala-tRNA(Ala) + 12 Arg-tRNA(Arg) + 15 Asn-tRNA(Asn) + 40 Asp-tRNA(Asp) + Cys-tRNA(Cys) + 10 Gln-tRNA(Gln) + 54 Glu-tRNA(Glu) + 26 Gly-tRNA(Gly) + 3 His-tRNA(His) + 19 Ile-tRNA(Ile) + 24 Leu-tRNA(Leu) + 47 Lys-tRNA(Lys) + 7 Met-tRNA(Met) + 9 Phe-tRNA(Phe) + 22 Pro-tRNA(Pro) + 30 Ser-tRNA(Ser) + 18 Thr-tRNA(Thr) + Trp-tRNA(Trp) + 12 Tyr-tRNA(Tyr) + 24 Val-tRNA(Val) → 1574 H+ + 1574 phosphate + 787 ADP + 787 GDP + 19 tRNA(Ala) + 12 tRNA(Arg) + 15 tRNA(Asn) + 40 tRNA(Asp) + tRNA(Cys) + 10 tRNA(Gln) + 54 tRNA(Glu) + 26 tRNA(Gly) + 3 tRNA(His) + 19 tRNA(Ile) + 24 tRNA(Leu) + 47 tRNA(Lys) + 7 tRNA(Met) + 9 tRNA(Phe) + 22 tRNA(Pro) + 30 tRNA(Ser) + 18 tRNA(Thr) + tRNA(Trp) + 12 tRNA(Tyr) + 24 tRNA(Val) + YLR449W_peptide  (cytoplasm)

21149. r_YML024W_peptide_translation
   550 H2O + 275 ATP + 275 GTP + 6 Ala-tRNA(Ala) + 17 Arg-tRNA(Arg) + 6 Asn-tRNA(Asn) + 7 Asp-tRNA(Asp) + Cys-tRNA(Cys) + 7 Gln-tRNA(Gln) + 7 Glu-tRNA(Glu) + 6 Gly-tRNA(Gly) + His-tRNA(His) + 7 Ile-tRNA(Ile) + 15 Leu-tRNA(Leu) + 14 Lys-tRNA(Lys) + 3 Met-tRNA(Met) + 2 Phe-tRNA(Phe) + 4 Pro-tRNA(Pro) + 10 Ser-tRNA(Ser) + 8 Thr-tRNA(Thr) + 5 Tyr-tRNA(Tyr) + 11 Val-tRNA(Val) → 550 H+ + 550 phosphate + 275 ADP + 275 GDP + 6 tRNA(Ala) + 17 tRNA(Arg) + 6 tRNA(Asn) + 7 tRNA(Asp) + tRNA(Cys) + 7 tRNA(Gln) + 7 tRNA(Glu) + 6 tRNA(Gly) + tRNA(His) + 7 tRNA(Ile) + 15 tRNA(Leu) + 14 tRNA(Lys) + 3 tRNA(Met) + 2 tRNA(Phe) + 4 tRNA(Pro) + 10 tRNA(Ser) + 8 tRNA(Thr) + 5 tRNA(Tyr) + 11 tRNA(Val) + YML024W_peptide  (cytoplasm)

21150. r_YML026C_peptide_translation
   590 H2O + 295 ATP + 295 GTP + 7 Ala-tRNA(Ala) + 16 Arg-tRNA(Arg) + 9 Asn-tRNA(Asn) + 8 Asp-tRNA(Asp) + Cys-tRNA(Cys) + 8 Gln-tRNA(Gln) + 7 Glu-tRNA(Glu) + 10 Gly-tRNA(Gly) + 7 His-tRNA(His) + 10 Ile-tRNA(Ile) + 15 Leu-tRNA(Leu) + 11 Lys-tRNA(Lys) + 3 Met-tRNA(Met) + 3 Phe-tRNA(Phe) + 2 Pro-tRNA(Pro) + 4 Ser-tRNA(Ser) + 10 Thr-tRNA(Thr) + 2 Trp-tRNA(Trp) + 4 Tyr-tRNA(Tyr) + 10 Val-tRNA(Val) → 590 H+ + 590 phosphate + 295 ADP + 295 GDP + 7 tRNA(Ala) + 16 tRNA(Arg) + 9 tRNA(Asn) + 8 tRNA(Asp) + tRNA(Cys) + 8 tRNA(Gln) + 7 tRNA(Glu) + 10 tRNA(Gly) + 7 tRNA(His) + 10 tRNA(Ile) + 15 tRNA(Leu) + 11 tRNA(Lys) + 3 tRNA(Met) + 3 tRNA(Phe) + 2 tRNA(Pro) + 4 tRNA(Ser) + 10 tRNA(Thr) + 2 tRNA(Trp) + 4 tRNA(Tyr) + 10 tRNA(Val) + YML026C_peptide  (cytoplasm)

21151. r_YML063W_peptide_translation
   1026 H2O + 513 ATP + 513 GTP + 15 Ala-tRNA(Ala) + 16 Arg-tRNA(Arg) + 13 Asn-tRNA(Asn) + 13 Asp-tRNA(Asp) + Cys-tRNA(Cys) + 10 Gln-tRNA(Gln) + 16 Glu-tRNA(Glu) + 15 Gly-tRNA(Gly) + 6 His-tRNA(His) + 13 Ile-tRNA(Ile) + 23 Leu-tRNA(Leu) + 33 Lys-tRNA(Lys) + 5 Met-tRNA(Met) + 11 Phe-tRNA(Phe) + 5 Pro-tRNA(Pro) + 16 Ser-tRNA(Ser) + 16 Thr-tRNA(Thr) + 2 Trp-tRNA(Trp) + 2 Tyr-tRNA(Tyr) + 25 Val-tRNA(Val) → 1026 H+ + 1026 phosphate + 513 ADP + 513 GDP + 15 tRNA(Ala) + 16 tRNA(Arg) + 13 tRNA(Asn) + 13 tRNA(Asp) + tRNA(Cys) + 10 tRNA(Gln) + 16 tRNA(Glu) + 15 tRNA(Gly) + 6 tRNA(His) + 13 tRNA(Ile) + 23 tRNA(Leu) + 33 tRNA(Lys) + 5 tRNA(Met) + 11 tRNA(Phe) + 5 tRNA(Pro) + 16 tRNA(Ser) + 16 tRNA(Thr) + 2 tRNA(Trp) + 2 tRNA(Tyr) + 25 tRNA(Val) + YML063W_peptide  (cytoplasm)

21152. r_YML073C_peptide_translation
   710 H2O + 355 ATP + 355 GTP + 16 Ala-tRNA(Ala) + 10 Arg-tRNA(Arg) + 8 Asn-tRNA(Asn) + 5 Asp-tRNA(Asp) + 6 Gln-tRNA(Gln) + 13 Glu-tRNA(Glu) + 7 Gly-tRNA(Gly) + 2 His-tRNA(His) + 6 Ile-tRNA(Ile) + 19 Leu-tRNA(Leu) + 27 Lys-tRNA(Lys) + 3 Met-tRNA(Met) + 7 Phe-tRNA(Phe) + 9 Pro-tRNA(Pro) + 9 Ser-tRNA(Ser) + 7 Thr-tRNA(Thr) + Trp-tRNA(Trp) + 5 Tyr-tRNA(Tyr) + 17 Val-tRNA(Val) → 710 H+ + 710 phosphate + 355 ADP + 355 GDP + 16 tRNA(Ala) + 10 tRNA(Arg) + 8 tRNA(Asn) + 5 tRNA(Asp) + 6 tRNA(Gln) + 13 tRNA(Glu) + 7 tRNA(Gly) + 2 tRNA(His) + 6 tRNA(Ile) + 19 tRNA(Leu) + 27 tRNA(Lys) + 3 tRNA(Met) + 7 tRNA(Phe) + 9 tRNA(Pro) + 9 tRNA(Ser) + 7 tRNA(Thr) + tRNA(Trp) + 5 tRNA(Tyr) + 17 tRNA(Val) + YML073C_peptide  (cytoplasm)

21153. r_YML074C_peptide_translation
   1650 H2O + 825 ATP + 825 GTP + 18 Ala-tRNA(Ala) + 12 Arg-tRNA(Arg) + 10 Asn-tRNA(Asn) + 45 Asp-tRNA(Asp) + 12 Gln-tRNA(Gln) + 73 Glu-tRNA(Glu) + 28 Gly-tRNA(Gly) + 3 His-tRNA(His) + 24 Ile-tRNA(Ile) + 22 Leu-tRNA(Leu) + 48 Lys-tRNA(Lys) + 9 Met-tRNA(Met) + 11 Phe-tRNA(Phe) + 24 Pro-tRNA(Pro) + 22 Ser-tRNA(Ser) + 17 Thr-tRNA(Thr) + Trp-tRNA(Trp) + 10 Tyr-tRNA(Tyr) + 23 Val-tRNA(Val) → 1650 H+ + 1650 phosphate + 825 ADP + 825 GDP + 18 tRNA(Ala) + 12 tRNA(Arg) + 10 tRNA(Asn) + 45 tRNA(Asp) + 12 tRNA(Gln) + 73 tRNA(Glu) + 28 tRNA(Gly) + 3 tRNA(His) + 24 tRNA(Ile) + 22 tRNA(Leu) + 48 tRNA(Lys) + 9 tRNA(Met) + 11 tRNA(Phe) + 24 tRNA(Pro) + 22 tRNA(Ser) + 17 tRNA(Thr) + tRNA(Trp) + 10 tRNA(Tyr) + 23 tRNA(Val) + YML074C_peptide  (cytoplasm)

21154. r_YML092C_peptide_translation
   1006 H2O + 503 ATP + 503 GTP + 18 Ala-tRNA(Ala) + 9 Arg-tRNA(Arg) + 6 Asn-tRNA(Asn) + 14 Asp-tRNA(Asp) + 6 Gln-tRNA(Gln) + 17 Glu-tRNA(Glu) + 23 Gly-tRNA(Gly) + 3 His-tRNA(His) + 15 Ile-tRNA(Ile) + 26 Leu-tRNA(Leu) + 18 Lys-tRNA(Lys) + 5 Met-tRNA(Met) + 9 Phe-tRNA(Phe) + 12 Pro-tRNA(Pro) + 23 Ser-tRNA(Ser) + 19 Thr-tRNA(Thr) + 2 Trp-tRNA(Trp) + 10 Tyr-tRNA(Tyr) + 16 Val-tRNA(Val) → 1006 H+ + 1006 phosphate + 503 ADP + 503 GDP + 18 tRNA(Ala) + 9 tRNA(Arg) + 6 tRNA(Asn) + 14 tRNA(Asp) + 6 tRNA(Gln) + 17 tRNA(Glu) + 23 tRNA(Gly) + 3 tRNA(His) + 15 tRNA(Ile) + 26 tRNA(Leu) + 18 tRNA(Lys) + 5 tRNA(Met) + 9 tRNA(Phe) + 12 tRNA(Pro) + 23 tRNA(Ser) + 19 tRNA(Thr) + 2 tRNA(Trp) + 10 tRNA(Tyr) + 16 tRNA(Val) + YML092C_peptide  (cytoplasm)

21155. r_YML093W_peptide_translation
   3602 H2O + 1801 ATP + 1801 GTP + 53 Ala-tRNA(Ala) + 56 Arg-tRNA(Arg) + 63 Asn-tRNA(Asn) + 89 Asp-tRNA(Asp) + 40 Gln-tRNA(Gln) + 113 Glu-tRNA(Glu) + 38 Gly-tRNA(Gly) + 11 His-tRNA(His) + 38 Ile-tRNA(Ile) + 59 Leu-tRNA(Leu) + 99 Lys-tRNA(Lys) + 27 Met-tRNA(Met) + 18 Phe-tRNA(Phe) + 25 Pro-tRNA(Pro) + 74 Ser-tRNA(Ser) + 39 Thr-tRNA(Thr) + 7 Trp-tRNA(Trp) + 12 Tyr-tRNA(Tyr) + 39 Val-tRNA(Val) → 3602 H+ + 3602 phosphate + 1801 ADP + 1801 GDP + 53 tRNA(Ala) + 56 tRNA(Arg) + 63 tRNA(Asn) + 89 tRNA(Asp) + 40 tRNA(Gln) + 113 tRNA(Glu) + 38 tRNA(Gly) + 11 tRNA(His) + 38 tRNA(Ile) + 59 tRNA(Leu) + 99 tRNA(Lys) + 27 tRNA(Met) + 18 tRNA(Phe) + 25 tRNA(Pro) + 74 tRNA(Ser) + 39 tRNA(Thr) + 7 tRNA(Trp) + 12 tRNA(Tyr) + 39 tRNA(Val) + YML093W_peptide  (cytoplasm)

21156. r_YMR049C_peptide_translation
   3234 H2O + 1617 ATP + 1617 GTP + 43 Ala-tRNA(Ala) + 38 Arg-tRNA(Arg) + 41 Asn-tRNA(Asn) + 72 Asp-tRNA(Asp) + 5 Cys-tRNA(Cys) + 19 Gln-tRNA(Gln) + 74 Glu-tRNA(Glu) + 41 Gly-tRNA(Gly) + 19 His-tRNA(His) + 53 Ile-tRNA(Ile) + 67 Leu-tRNA(Leu) + 69 Lys-tRNA(Lys) + 14 Met-tRNA(Met) + 19 Phe-tRNA(Phe) + 48 Pro-tRNA(Pro) + 64 Ser-tRNA(Ser) + 40 Thr-tRNA(Thr) + 14 Trp-tRNA(Trp) + 27 Tyr-tRNA(Tyr) + 41 Val-tRNA(Val) → 3234 H+ + 3234 phosphate + 1617 ADP + 1617 GDP + 43 tRNA(Ala) + 38 tRNA(Arg) + 41 tRNA(Asn) + 72 tRNA(Asp) + 5 tRNA(Cys) + 19 tRNA(Gln) + 74 tRNA(Glu) + 41 tRNA(Gly) + 19 tRNA(His) + 53 tRNA(Ile) + 67 tRNA(Leu) + 69 tRNA(Lys) + 14 tRNA(Met) + 19 tRNA(Phe) + 48 tRNA(Pro) + 64 tRNA(Ser) + 40 tRNA(Thr) + 14 tRNA(Trp) + 27 tRNA(Tyr) + 41 tRNA(Val) + YMR049C_peptide  (cytoplasm)

21157. r_YMR093W_peptide_translation
   2058 H2O + 1029 ATP + 1029 GTP + 35 Ala-tRNA(Ala) + 33 Arg-tRNA(Arg) + 27 Asn-tRNA(Asn) + 27 Asp-tRNA(Asp) + 5 Cys-tRNA(Cys) + 24 Gln-tRNA(Gln) + 24 Glu-tRNA(Glu) + 24 Gly-tRNA(Gly) + 15 His-tRNA(His) + 24 Ile-tRNA(Ile) + 47 Leu-tRNA(Leu) + 31 Lys-tRNA(Lys) + 9 Met-tRNA(Met) + 20 Phe-tRNA(Phe) + 22 Pro-tRNA(Pro) + 52 Ser-tRNA(Ser) + 35 Thr-tRNA(Thr) + 7 Trp-tRNA(Trp) + 15 Tyr-tRNA(Tyr) + 38 Val-tRNA(Val) → 2058 H+ + 2058 phosphate + 1029 ADP + 1029 GDP + 35 tRNA(Ala) + 33 tRNA(Arg) + 27 tRNA(Asn) + 27 tRNA(Asp) + 5 tRNA(Cys) + 24 tRNA(Gln) + 24 tRNA(Glu) + 24 tRNA(Gly) + 15 tRNA(His) + 24 tRNA(Ile) + 47 tRNA(Leu) + 31 tRNA(Lys) + 9 tRNA(Met) + 20 tRNA(Phe) + 22 tRNA(Pro) + 52 tRNA(Ser) + 35 tRNA(Thr) + 7 tRNA(Trp) + 15 tRNA(Tyr) + 38 tRNA(Val) + YMR093W_peptide  (cytoplasm)

21158. r_YMR116C_peptide_translation
   1282 H2O + 641 ATP + 641 GTP + 35 Ala-tRNA(Ala) + 10 Arg-tRNA(Arg) + 15 Asn-tRNA(Asn) + 25 Asp-tRNA(Asp) + 2 Cys-tRNA(Cys) + 12 Gln-tRNA(Gln) + 9 Glu-tRNA(Glu) + 22 Gly-tRNA(Gly) + 7 His-tRNA(His) + 16 Ile-tRNA(Ile) + 29 Leu-tRNA(Leu) + 19 Lys-tRNA(Lys) + 8 Met-tRNA(Met) + 10 Phe-tRNA(Phe) + 8 Pro-tRNA(Pro) + 28 Ser-tRNA(Ser) + 23 Thr-tRNA(Thr) + 11 Trp-tRNA(Trp) + 7 Tyr-tRNA(Tyr) + 24 Val-tRNA(Val) → 1282 H+ + 1282 phosphate + 641 ADP + 641 GDP + 35 tRNA(Ala) + 10 tRNA(Arg) + 15 tRNA(Asn) + 25 tRNA(Asp) + 2 tRNA(Cys) + 12 tRNA(Gln) + 9 tRNA(Glu) + 22 tRNA(Gly) + 7 tRNA(His) + 16 tRNA(Ile) + 29 tRNA(Leu) + 19 tRNA(Lys) + 8 tRNA(Met) + 10 tRNA(Phe) + 8 tRNA(Pro) + 28 tRNA(Ser) + 23 tRNA(Thr) + 11 tRNA(Trp) + 7 tRNA(Tyr) + 24 tRNA(Val) + YMR116C_peptide  (cytoplasm)

21159. r_YMR121C_peptide_translation
   822 H2O + 411 ATP + 411 GTP + 15 Ala-tRNA(Ala) + 33 Arg-tRNA(Arg) + 13 Asn-tRNA(Asn) + 5 Asp-tRNA(Asp) + Cys-tRNA(Cys) + 9 Gln-tRNA(Gln) + 9 Glu-tRNA(Glu) + 13 Gly-tRNA(Gly) + 5 His-tRNA(His) + 6 Ile-tRNA(Ile) + 13 Leu-tRNA(Leu) + 22 Lys-tRNA(Lys) + 2 Met-tRNA(Met) + 4 Phe-tRNA(Phe) + 7 Pro-tRNA(Pro) + 6 Ser-tRNA(Ser) + 10 Thr-tRNA(Thr) + 5 Trp-tRNA(Trp) + 12 Tyr-tRNA(Tyr) + 15 Val-tRNA(Val) → 822 H+ + 822 phosphate + 411 ADP + 411 GDP + 15 tRNA(Ala) + 33 tRNA(Arg) + 13 tRNA(Asn) + 5 tRNA(Asp) + tRNA(Cys) + 9 tRNA(Gln) + 9 tRNA(Glu) + 13 tRNA(Gly) + 5 tRNA(His) + 6 tRNA(Ile) + 13 tRNA(Leu) + 22 tRNA(Lys) + 2 tRNA(Met) + 4 tRNA(Phe) + 7 tRNA(Pro) + 6 tRNA(Ser) + 10 tRNA(Thr) + 5 tRNA(Trp) + 12 tRNA(Tyr) + 15 tRNA(Val) + YMR121C_peptide  (cytoplasm)

21160. r_YMR128W_peptide_translation
   5074 H2O + 2537 ATP + 2537 GTP + 58 Ala-tRNA(Ala) + 69 Arg-tRNA(Arg) + 60 Asn-tRNA(Asn) + 81 Asp-tRNA(Asp) + 10 Cys-tRNA(Cys) + 47 Gln-tRNA(Gln) + 128 Glu-tRNA(Glu) + 69 Gly-tRNA(Gly) + 25 His-tRNA(His) + 81 Ile-tRNA(Ile) + 98 Leu-tRNA(Leu) + 123 Lys-tRNA(Lys) + 34 Met-tRNA(Met) + 56 Phe-tRNA(Phe) + 64 Pro-tRNA(Pro) + 87 Ser-tRNA(Ser) + 66 Thr-tRNA(Thr) + 6 Trp-tRNA(Trp) + 35 Tyr-tRNA(Tyr) + 71 Val-tRNA(Val) → 5074 H+ + 5074 phosphate + 2537 ADP + 2537 GDP + 58 tRNA(Ala) + 69 tRNA(Arg) + 60 tRNA(Asn) + 81 tRNA(Asp) + 10 tRNA(Cys) + 47 tRNA(Gln) + 128 tRNA(Glu) + 69 tRNA(Gly) + 25 tRNA(His) + 81 tRNA(Ile) + 98 tRNA(Leu) + 123 tRNA(Lys) + 34 tRNA(Met) + 56 tRNA(Phe) + 64 tRNA(Pro) + 87 tRNA(Ser) + 66 tRNA(Thr) + 6 tRNA(Trp) + 35 tRNA(Tyr) + 71 tRNA(Val) + YMR128W_peptide  (cytoplasm)

21161. r_YMR142C_peptide_translation
   802 H2O + 401 ATP + 401 GTP + 33 Ala-tRNA(Ala) + 26 Arg-tRNA(Arg) + 8 Asn-tRNA(Asn) + 7 Asp-tRNA(Asp) + 9 Gln-tRNA(Gln) + 14 Glu-tRNA(Glu) + 8 Gly-tRNA(Gly) + 4 His-tRNA(His) + 10 Ile-tRNA(Ile) + 11 Leu-tRNA(Leu) + 20 Lys-tRNA(Lys) + 2 Met-tRNA(Met) + 8 Phe-tRNA(Phe) + 9 Pro-tRNA(Pro) + 6 Ser-tRNA(Ser) + 7 Thr-tRNA(Thr) + Trp-tRNA(Trp) + 3 Tyr-tRNA(Tyr) + 14 Val-tRNA(Val) → 802 H+ + 802 phosphate + 401 ADP + 401 GDP + 33 tRNA(Ala) + 26 tRNA(Arg) + 8 tRNA(Asn) + 7 tRNA(Asp) + 9 tRNA(Gln) + 14 tRNA(Glu) + 8 tRNA(Gly) + 4 tRNA(His) + 10 tRNA(Ile) + 11 tRNA(Leu) + 20 tRNA(Lys) + 2 tRNA(Met) + 8 tRNA(Phe) + 9 tRNA(Pro) + 6 tRNA(Ser) + 7 tRNA(Thr) + tRNA(Trp) + 3 tRNA(Tyr) + 14 tRNA(Val) + YMR142C_peptide  (cytoplasm)

21162. r_YMR143W_peptide_translation
   578 H2O + 289 ATP + 289 GTP + 12 Ala-tRNA(Ala) + 10 Arg-tRNA(Arg) + 3 Asn-tRNA(Asn) + 5 Asp-tRNA(Asp) + 6 Gln-tRNA(Gln) + 6 Glu-tRNA(Glu) + 12 Gly-tRNA(Gly) + 3 His-tRNA(His) + 8 Ile-tRNA(Ile) + 11 Leu-tRNA(Leu) + 17 Lys-tRNA(Lys) + 2 Met-tRNA(Met) + 6 Phe-tRNA(Phe) + 6 Pro-tRNA(Pro) + 11 Ser-tRNA(Ser) + 6 Thr-tRNA(Thr) + 6 Tyr-tRNA(Tyr) + 14 Val-tRNA(Val) → 578 H+ + 578 phosphate + 289 ADP + 289 GDP + 12 tRNA(Ala) + 10 tRNA(Arg) + 3 tRNA(Asn) + 5 tRNA(Asp) + 6 tRNA(Gln) + 6 tRNA(Glu) + 12 tRNA(Gly) + 3 tRNA(His) + 8 tRNA(Ile) + 11 tRNA(Leu) + 17 tRNA(Lys) + 2 tRNA(Met) + 6 tRNA(Phe) + 6 tRNA(Pro) + 11 tRNA(Ser) + 6 tRNA(Thr) + 6 tRNA(Tyr) + 14 tRNA(Val) + YMR143W_peptide  (cytoplasm)

21163. r_YMR194W_peptide_translation
   406 H2O + 203 ATP + 203 GTP + 11 Ala-tRNA(Ala) + 12 Arg-tRNA(Arg) + 5 Asn-tRNA(Asn) + Asp-tRNA(Asp) + 5 Glu-tRNA(Glu) + 7 Gly-tRNA(Gly) + His-tRNA(His) + 8 Ile-tRNA(Ile) + 6 Leu-tRNA(Leu) + 14 Lys-tRNA(Lys) + 4 Met-tRNA(Met) + 2 Phe-tRNA(Phe) + 3 Pro-tRNA(Pro) + 8 Ser-tRNA(Ser) + 6 Thr-tRNA(Thr) + 2 Tyr-tRNA(Tyr) + 6 Val-tRNA(Val) → 406 H+ + 406 phosphate + 203 ADP + 203 GDP + 11 tRNA(Ala) + 12 tRNA(Arg) + 5 tRNA(Asn) + tRNA(Asp) + 5 tRNA(Glu) + 7 tRNA(Gly) + tRNA(His) + 8 tRNA(Ile) + 6 tRNA(Leu) + 14 tRNA(Lys) + 4 tRNA(Met) + 2 tRNA(Phe) + 3 tRNA(Pro) + 8 tRNA(Ser) + 6 tRNA(Thr) + 2 tRNA(Tyr) + 6 tRNA(Val) + YMR194W_peptide  (cytoplasm)

21164. r_YMR229C_peptide_translation
   6922 H2O + 3461 ATP + 3461 GTP + 97 Ala-tRNA(Ala) + 66 Arg-tRNA(Arg) + 83 Asn-tRNA(Asn) + 128 Asp-tRNA(Asp) + 12 Cys-tRNA(Cys) + 43 Gln-tRNA(Gln) + 144 Glu-tRNA(Glu) + 88 Gly-tRNA(Gly) + 31 His-tRNA(His) + 131 Ile-tRNA(Ile) + 159 Leu-tRNA(Leu) + 181 Lys-tRNA(Lys) + 13 Met-tRNA(Met) + 69 Phe-tRNA(Phe) + 50 Pro-tRNA(Pro) + 162 Ser-tRNA(Ser) + 98 Thr-tRNA(Thr) + 11 Trp-tRNA(Trp) + 34 Tyr-tRNA(Tyr) + 130 Val-tRNA(Val) → 6922 H+ + 6922 phosphate + 3461 ADP + 3461 GDP + 97 tRNA(Ala) + 66 tRNA(Arg) + 83 tRNA(Asn) + 128 tRNA(Asp) + 12 tRNA(Cys) + 43 tRNA(Gln) + 144 tRNA(Glu) + 88 tRNA(Gly) + 31 tRNA(His) + 131 tRNA(Ile) + 159 tRNA(Leu) + 181 tRNA(Lys) + 13 tRNA(Met) + 69 tRNA(Phe) + 50 tRNA(Pro) + 162 tRNA(Ser) + 98 tRNA(Thr) + 11 tRNA(Trp) + 34 tRNA(Tyr) + 130 tRNA(Val) + YMR229C_peptide  (cytoplasm)

21165. r_YMR230W_peptide_translation
   426 H2O + 213 ATP + 213 GTP + 3 Ala-tRNA(Ala) + 6 Arg-tRNA(Arg) + 5 Asn-tRNA(Asn) + 2 Asp-tRNA(Asp) + 10 Gln-tRNA(Gln) + 10 Glu-tRNA(Glu) + 4 Gly-tRNA(Gly) + 3 His-tRNA(His) + 5 Ile-tRNA(Ile) + 9 Leu-tRNA(Leu) + 9 Lys-tRNA(Lys) + 3 Met-tRNA(Met) + 3 Phe-tRNA(Phe) + 5 Pro-tRNA(Pro) + 4 Ser-tRNA(Ser) + 6 Thr-tRNA(Thr) + Trp-tRNA(Trp) + 11 Tyr-tRNA(Tyr) + 7 Val-tRNA(Val) → 426 H+ + 426 phosphate + 213 ADP + 213 GDP + 3 tRNA(Ala) + 6 tRNA(Arg) + 5 tRNA(Asn) + 2 tRNA(Asp) + 10 tRNA(Gln) + 10 tRNA(Glu) + 4 tRNA(Gly) + 3 tRNA(His) + 5 tRNA(Ile) + 9 tRNA(Leu) + 9 tRNA(Lys) + 3 tRNA(Met) + 3 tRNA(Phe) + 5 tRNA(Pro) + 4 tRNA(Ser) + 6 tRNA(Thr) + tRNA(Trp) + 11 tRNA(Tyr) + 7 tRNA(Val) + YMR230W_peptide  (cytoplasm)

21166. r_YMR242C_peptide_translation
   694 H2O + 347 ATP + 347 GTP + 12 Ala-tRNA(Ala) + 16 Arg-tRNA(Arg) + 5 Asn-tRNA(Asn) + 5 Asp-tRNA(Asp) + 7 Gln-tRNA(Gln) + 10 Glu-tRNA(Glu) + 4 Gly-tRNA(Gly) + 7 His-tRNA(His) + 10 Ile-tRNA(Ile) + 9 Leu-tRNA(Leu) + 19 Lys-tRNA(Lys) + 5 Met-tRNA(Met) + 10 Phe-tRNA(Phe) + 7 Pro-tRNA(Pro) + 12 Ser-tRNA(Ser) + 9 Thr-tRNA(Thr) + 2 Trp-tRNA(Trp) + 9 Tyr-tRNA(Tyr) + 15 Val-tRNA(Val) → 694 H+ + 694 phosphate + 347 ADP + 347 GDP + 12 tRNA(Ala) + 16 tRNA(Arg) + 5 tRNA(Asn) + 5 tRNA(Asp) + 7 tRNA(Gln) + 10 tRNA(Glu) + 4 tRNA(Gly) + 7 tRNA(His) + 10 tRNA(Ile) + 9 tRNA(Leu) + 19 tRNA(Lys) + 5 tRNA(Met) + 10 tRNA(Phe) + 7 tRNA(Pro) + 12 tRNA(Ser) + 9 tRNA(Thr) + 2 tRNA(Trp) + 9 tRNA(Tyr) + 15 tRNA(Val) + YMR242C_peptide  (cytoplasm)

21167. r_YMR285C_peptide_translation
   2066 H2O + 1033 ATP + 1033 GTP + 23 Ala-tRNA(Ala) + 26 Arg-tRNA(Arg) + 26 Asn-tRNA(Asn) + 35 Asp-tRNA(Asp) + 10 Cys-tRNA(Cys) + 21 Gln-tRNA(Gln) + 39 Glu-tRNA(Glu) + 30 Gly-tRNA(Gly) + 19 His-tRNA(His) + 18 Ile-tRNA(Ile) + 42 Leu-tRNA(Leu) + 50 Lys-tRNA(Lys) + 15 Met-tRNA(Met) + 24 Phe-tRNA(Phe) + 24 Pro-tRNA(Pro) + 33 Ser-tRNA(Ser) + 21 Thr-tRNA(Thr) + 8 Trp-tRNA(Trp) + 19 Tyr-tRNA(Tyr) + 33 Val-tRNA(Val) → 2066 H+ + 2066 phosphate + 1033 ADP + 1033 GDP + 23 tRNA(Ala) + 26 tRNA(Arg) + 26 tRNA(Asn) + 35 tRNA(Asp) + 10 tRNA(Cys) + 21 tRNA(Gln) + 39 tRNA(Glu) + 30 tRNA(Gly) + 19 tRNA(His) + 18 tRNA(Ile) + 42 tRNA(Leu) + 50 tRNA(Lys) + 15 tRNA(Met) + 24 tRNA(Phe) + 24 tRNA(Pro) + 33 tRNA(Ser) + 21 tRNA(Thr) + 8 tRNA(Trp) + 19 tRNA(Tyr) + 33 tRNA(Val) + YMR285C_peptide  (cytoplasm)

21168. r_YMR290C_peptide_translation
   2026 H2O + 1013 ATP + 1013 GTP + 34 Ala-tRNA(Ala) + 28 Arg-tRNA(Arg) + 23 Asn-tRNA(Asn) + 24 Asp-tRNA(Asp) + 5 Cys-tRNA(Cys) + 22 Gln-tRNA(Gln) + 33 Glu-tRNA(Glu) + 31 Gly-tRNA(Gly) + 8 His-tRNA(His) + 34 Ile-tRNA(Ile) + 53 Leu-tRNA(Leu) + 45 Lys-tRNA(Lys) + 10 Met-tRNA(Met) + 24 Phe-tRNA(Phe) + 26 Pro-tRNA(Pro) + 29 Ser-tRNA(Ser) + 35 Thr-tRNA(Thr) + Trp-tRNA(Trp) + 14 Tyr-tRNA(Tyr) + 27 Val-tRNA(Val) → 2026 H+ + 2026 phosphate + 1013 ADP + 1013 GDP + 34 tRNA(Ala) + 28 tRNA(Arg) + 23 tRNA(Asn) + 24 tRNA(Asp) + 5 tRNA(Cys) + 22 tRNA(Gln) + 33 tRNA(Glu) + 31 tRNA(Gly) + 8 tRNA(His) + 34 tRNA(Ile) + 53 tRNA(Leu) + 45 tRNA(Lys) + 10 tRNA(Met) + 24 tRNA(Phe) + 26 tRNA(Pro) + 29 tRNA(Ser) + 35 tRNA(Thr) + tRNA(Trp) + 14 tRNA(Tyr) + 27 tRNA(Val) + YMR290C_peptide  (cytoplasm)

21169. r_YMR314W_peptide_translation
   942 H2O + 471 ATP + 471 GTP + 20 Ala-tRNA(Ala) + 12 Arg-tRNA(Arg) + 11 Asn-tRNA(Asn) + 14 Asp-tRNA(Asp) + 3 Cys-tRNA(Cys) + 10 Gln-tRNA(Gln) + 12 Glu-tRNA(Glu) + 21 Gly-tRNA(Gly) + 4 His-tRNA(His) + 14 Ile-tRNA(Ile) + 26 Leu-tRNA(Leu) + 14 Lys-tRNA(Lys) + 3 Met-tRNA(Met) + 7 Phe-tRNA(Phe) + 6 Pro-tRNA(Pro) + 17 Ser-tRNA(Ser) + 14 Thr-tRNA(Thr) + 12 Tyr-tRNA(Tyr) + 15 Val-tRNA(Val) → 942 H+ + 942 phosphate + 471 ADP + 471 GDP + 20 tRNA(Ala) + 12 tRNA(Arg) + 11 tRNA(Asn) + 14 tRNA(Asp) + 3 tRNA(Cys) + 10 tRNA(Gln) + 12 tRNA(Glu) + 21 tRNA(Gly) + 4 tRNA(His) + 14 tRNA(Ile) + 26 tRNA(Leu) + 14 tRNA(Lys) + 3 tRNA(Met) + 7 tRNA(Phe) + 6 tRNA(Pro) + 17 tRNA(Ser) + 14 tRNA(Thr) + 12 tRNA(Tyr) + 15 tRNA(Val) + YMR314W_peptide  (cytoplasm)

21170. r_YNL002C_peptide_translation
   1294 H2O + 647 ATP + 647 GTP + 21 Ala-tRNA(Ala) + 25 Arg-tRNA(Arg) + 21 Asn-tRNA(Asn) + 13 Asp-tRNA(Asp) + 2 Cys-tRNA(Cys) + 10 Gln-tRNA(Gln) + 34 Glu-tRNA(Glu) + 14 Gly-tRNA(Gly) + 4 His-tRNA(His) + 29 Ile-tRNA(Ile) + 30 Leu-tRNA(Leu) + 33 Lys-tRNA(Lys) + 3 Met-tRNA(Met) + 11 Phe-tRNA(Phe) + 10 Pro-tRNA(Pro) + 22 Ser-tRNA(Ser) + 16 Thr-tRNA(Thr) + 4 Tyr-tRNA(Tyr) + 21 Val-tRNA(Val) → 1294 H+ + 1294 phosphate + 647 ADP + 647 GDP + 21 tRNA(Ala) + 25 tRNA(Arg) + 21 tRNA(Asn) + 13 tRNA(Asp) + 2 tRNA(Cys) + 10 tRNA(Gln) + 34 tRNA(Glu) + 14 tRNA(Gly) + 4 tRNA(His) + 29 tRNA(Ile) + 30 tRNA(Leu) + 33 tRNA(Lys) + 3 tRNA(Met) + 11 tRNA(Phe) + 10 tRNA(Pro) + 22 tRNA(Ser) + 16 tRNA(Thr) + 4 tRNA(Tyr) + 21 tRNA(Val) + YNL002C_peptide  (cytoplasm)

21171. r_YNL061W_peptide_translation
   2478 H2O + 1239 ATP + 1239 GTP + 52 Ala-tRNA(Ala) + 33 Arg-tRNA(Arg) + 28 Asn-tRNA(Asn) + 49 Asp-tRNA(Asp) + 7 Cys-tRNA(Cys) + 19 Gln-tRNA(Gln) + 73 Glu-tRNA(Glu) + 31 Gly-tRNA(Gly) + 10 His-tRNA(His) + 31 Ile-tRNA(Ile) + 48 Leu-tRNA(Leu) + 57 Lys-tRNA(Lys) + 12 Met-tRNA(Met) + 26 Phe-tRNA(Phe) + 27 Pro-tRNA(Pro) + 35 Ser-tRNA(Ser) + 31 Thr-tRNA(Thr) + Trp-tRNA(Trp) + 16 Tyr-tRNA(Tyr) + 33 Val-tRNA(Val) → 2478 H+ + 2478 phosphate + 1239 ADP + 1239 GDP + 52 tRNA(Ala) + 33 tRNA(Arg) + 28 tRNA(Asn) + 49 tRNA(Asp) + 7 tRNA(Cys) + 19 tRNA(Gln) + 73 tRNA(Glu) + 31 tRNA(Gly) + 10 tRNA(His) + 31 tRNA(Ile) + 48 tRNA(Leu) + 57 tRNA(Lys) + 12 tRNA(Met) + 26 tRNA(Phe) + 27 tRNA(Pro) + 35 tRNA(Ser) + 31 tRNA(Thr) + tRNA(Trp) + 16 tRNA(Tyr) + 33 tRNA(Val) + YNL061W_peptide  (cytoplasm)

21172. r_YNL067W_peptide_translation
   770 H2O + 385 ATP + 385 GTP + 7 Ala-tRNA(Ala) + 11 Arg-tRNA(Arg) + 13 Asn-tRNA(Asn) + 12 Asp-tRNA(Asp) + Cys-tRNA(Cys) + 7 Gln-tRNA(Gln) + 9 Glu-tRNA(Glu) + 12 Gly-tRNA(Gly) + 5 His-tRNA(His) + 18 Ile-tRNA(Ile) + 9 Leu-tRNA(Leu) + 20 Lys-tRNA(Lys) + 5 Met-tRNA(Met) + 7 Phe-tRNA(Phe) + 4 Pro-tRNA(Pro) + 8 Ser-tRNA(Ser) + 11 Thr-tRNA(Thr) + 6 Tyr-tRNA(Tyr) + 27 Val-tRNA(Val) → 770 H+ + 770 phosphate + 385 ADP + 385 GDP + 7 tRNA(Ala) + 11 tRNA(Arg) + 13 tRNA(Asn) + 12 tRNA(Asp) + tRNA(Cys) + 7 tRNA(Gln) + 9 tRNA(Glu) + 12 tRNA(Gly) + 5 tRNA(His) + 18 tRNA(Ile) + 9 tRNA(Leu) + 20 tRNA(Lys) + 5 tRNA(Met) + 7 tRNA(Phe) + 4 tRNA(Pro) + 8 tRNA(Ser) + 11 tRNA(Thr) + 6 tRNA(Tyr) + 27 tRNA(Val) + YNL067W_peptide  (cytoplasm)

21173. r_YNL069C_peptide_translation
   798 H2O + 399 ATP + 399 GTP + 23 Ala-tRNA(Ala) + 17 Arg-tRNA(Arg) + 4 Asn-tRNA(Asn) + 7 Asp-tRNA(Asp) + 5 Gln-tRNA(Gln) + 8 Glu-tRNA(Glu) + 11 Gly-tRNA(Gly) + 4 His-tRNA(His) + 8 Ile-tRNA(Ile) + 17 Leu-tRNA(Leu) + 26 Lys-tRNA(Lys) + 3 Met-tRNA(Met) + 9 Phe-tRNA(Phe) + 8 Pro-tRNA(Pro) + 14 Ser-tRNA(Ser) + 8 Thr-tRNA(Thr) + Trp-tRNA(Trp) + 8 Tyr-tRNA(Tyr) + 18 Val-tRNA(Val) → 798 H+ + 798 phosphate + 399 ADP + 399 GDP + 23 tRNA(Ala) + 17 tRNA(Arg) + 4 tRNA(Asn) + 7 tRNA(Asp) + 5 tRNA(Gln) + 8 tRNA(Glu) + 11 tRNA(Gly) + 4 tRNA(His) + 8 tRNA(Ile) + 17 tRNA(Leu) + 26 tRNA(Lys) + 3 tRNA(Met) + 9 tRNA(Phe) + 8 tRNA(Pro) + 14 tRNA(Ser) + 8 tRNA(Thr) + tRNA(Trp) + 8 tRNA(Tyr) + 18 tRNA(Val) + YNL069C_peptide  (cytoplasm)

21174. r_YNL075W_peptide_translation
   1166 H2O + 583 ATP + 583 GTP + 19 Ala-tRNA(Ala) + 27 Arg-tRNA(Arg) + 13 Asn-tRNA(Asn) + 19 Asp-tRNA(Asp) + 2 Cys-tRNA(Cys) + 17 Gln-tRNA(Gln) + 21 Glu-tRNA(Glu) + 13 Gly-tRNA(Gly) + 9 His-tRNA(His) + 15 Ile-tRNA(Ile) + 29 Leu-tRNA(Leu) + 18 Lys-tRNA(Lys) + 6 Met-tRNA(Met) + 13 Phe-tRNA(Phe) + 12 Pro-tRNA(Pro) + 15 Ser-tRNA(Ser) + 15 Thr-tRNA(Thr) + Trp-tRNA(Trp) + 7 Tyr-tRNA(Tyr) + 20 Val-tRNA(Val) → 1166 H+ + 1166 phosphate + 583 ADP + 583 GDP + 19 tRNA(Ala) + 27 tRNA(Arg) + 13 tRNA(Asn) + 19 tRNA(Asp) + 2 tRNA(Cys) + 17 tRNA(Gln) + 21 tRNA(Glu) + 13 tRNA(Gly) + 9 tRNA(His) + 15 tRNA(Ile) + 29 tRNA(Leu) + 18 tRNA(Lys) + 6 tRNA(Met) + 13 tRNA(Phe) + 12 tRNA(Pro) + 15 tRNA(Ser) + 15 tRNA(Thr) + tRNA(Trp) + 7 tRNA(Tyr) + 20 tRNA(Val) + YNL075W_peptide  (cytoplasm)

21175. r_YNL096C_peptide_translation
   766 H2O + 383 ATP + 383 GTP + 9 Ala-tRNA(Ala) + 13 Arg-tRNA(Arg) + 3 Asn-tRNA(Asn) + 9 Asp-tRNA(Asp) + 13 Gln-tRNA(Gln) + 12 Glu-tRNA(Glu) + 6 Gly-tRNA(Gly) + 3 His-tRNA(His) + 12 Ile-tRNA(Ile) + 21 Leu-tRNA(Leu) + 20 Lys-tRNA(Lys) + 3 Met-tRNA(Met) + 7 Phe-tRNA(Phe) + 11 Pro-tRNA(Pro) + 16 Ser-tRNA(Ser) + 10 Thr-tRNA(Thr) + 4 Tyr-tRNA(Tyr) + 19 Val-tRNA(Val) → 766 H+ + 766 phosphate + 383 ADP + 383 GDP + 9 tRNA(Ala) + 13 tRNA(Arg) + 3 tRNA(Asn) + 9 tRNA(Asp) + 13 tRNA(Gln) + 12 tRNA(Glu) + 6 tRNA(Gly) + 3 tRNA(His) + 12 tRNA(Ile) + 21 tRNA(Leu) + 20 tRNA(Lys) + 3 tRNA(Met) + 7 tRNA(Phe) + 11 tRNA(Pro) + 16 tRNA(Ser) + 10 tRNA(Thr) + 4 tRNA(Tyr) + 19 tRNA(Val) + YNL096C_peptide  (cytoplasm)

21176. r_YNL110C_peptide_translation
   886 H2O + 443 ATP + 443 GTP + 10 Ala-tRNA(Ala) + 8 Arg-tRNA(Arg) + 8 Asn-tRNA(Asn) + 10 Asp-tRNA(Asp) + 9 Gln-tRNA(Gln) + 28 Glu-tRNA(Glu) + 11 Gly-tRNA(Gly) + 6 His-tRNA(His) + 10 Ile-tRNA(Ile) + 19 Leu-tRNA(Leu) + 38 Lys-tRNA(Lys) + 6 Met-tRNA(Met) + 6 Phe-tRNA(Phe) + 6 Pro-tRNA(Pro) + 17 Ser-tRNA(Ser) + 11 Thr-tRNA(Thr) + Trp-tRNA(Trp) + 7 Tyr-tRNA(Tyr) + 10 Val-tRNA(Val) → 886 H+ + 886 phosphate + 443 ADP + 443 GDP + 10 tRNA(Ala) + 8 tRNA(Arg) + 8 tRNA(Asn) + 10 tRNA(Asp) + 9 tRNA(Gln) + 28 tRNA(Glu) + 11 tRNA(Gly) + 6 tRNA(His) + 10 tRNA(Ile) + 19 tRNA(Leu) + 38 tRNA(Lys) + 6 tRNA(Met) + 6 tRNA(Phe) + 6 tRNA(Pro) + 17 tRNA(Ser) + 11 tRNA(Thr) + tRNA(Trp) + 7 tRNA(Tyr) + 10 tRNA(Val) + YNL110C_peptide  (cytoplasm)

21177. r_YNL112W_peptide_translation
   2190 H2O + 1095 ATP + 1095 GTP + 28 Ala-tRNA(Ala) + 48 Arg-tRNA(Arg) + 29 Asn-tRNA(Asn) + 37 Asp-tRNA(Asp) + 5 Cys-tRNA(Cys) + 26 Gln-tRNA(Gln) + 31 Glu-tRNA(Glu) + 68 Gly-tRNA(Gly) + 8 His-tRNA(His) + 36 Ile-tRNA(Ile) + 34 Leu-tRNA(Leu) + 27 Lys-tRNA(Lys) + 13 Met-tRNA(Met) + 15 Phe-tRNA(Phe) + 27 Pro-tRNA(Pro) + 29 Ser-tRNA(Ser) + 27 Thr-tRNA(Thr) + 7 Trp-tRNA(Trp) + 25 Tyr-tRNA(Tyr) + 27 Val-tRNA(Val) → 2190 H+ + 2190 phosphate + 1095 ADP + 1095 GDP + 28 tRNA(Ala) + 48 tRNA(Arg) + 29 tRNA(Asn) + 37 tRNA(Asp) + 5 tRNA(Cys) + 26 tRNA(Gln) + 31 tRNA(Glu) + 68 tRNA(Gly) + 8 tRNA(His) + 36 tRNA(Ile) + 34 tRNA(Leu) + 27 tRNA(Lys) + 13 tRNA(Met) + 15 tRNA(Phe) + 27 tRNA(Pro) + 29 tRNA(Ser) + 27 tRNA(Thr) + 7 tRNA(Trp) + 25 tRNA(Tyr) + 27 tRNA(Val) + YNL112W_peptide  (cytoplasm)

21178. r_YNL162W_peptide_translation
   430 H2O + 215 ATP + 215 GTP + 6 Ala-tRNA(Ala) + 8 Arg-tRNA(Arg) + Asn-tRNA(Asn) + Asp-tRNA(Asp) + 5 Cys-tRNA(Cys) + 9 Gln-tRNA(Gln) + 3 Glu-tRNA(Glu) + 9 Gly-tRNA(Gly) + 4 His-tRNA(His) + 7 Leu-tRNA(Leu) + 23 Lys-tRNA(Lys) + 2 Met-tRNA(Met) + 5 Phe-tRNA(Phe) + 2 Pro-tRNA(Pro) + 2 Ser-tRNA(Ser) + 10 Thr-tRNA(Thr) + 3 Tyr-tRNA(Tyr) + 7 Val-tRNA(Val) → 430 H+ + 430 phosphate + 215 ADP + 215 GDP + 6 tRNA(Ala) + 8 tRNA(Arg) + tRNA(Asn) + tRNA(Asp) + 5 tRNA(Cys) + 9 tRNA(Gln) + 3 tRNA(Glu) + 9 tRNA(Gly) + 4 tRNA(His) + 7 tRNA(Leu) + 23 tRNA(Lys) + 2 tRNA(Met) + 5 tRNA(Phe) + 2 tRNA(Pro) + 2 tRNA(Ser) + 10 tRNA(Thr) + 3 tRNA(Tyr) + 7 tRNA(Val) + YNL162W_peptide  (cytoplasm)

21179. r_YNL163C_peptide_translation
   4446 H2O + 2223 ATP + 2223 GTP + 61 Ala-tRNA(Ala) + 54 Arg-tRNA(Arg) + 48 Asn-tRNA(Asn) + 71 Asp-tRNA(Asp) + 17 Cys-tRNA(Cys) + 42 Gln-tRNA(Gln) + 102 Glu-tRNA(Glu) + 61 Gly-tRNA(Gly) + 21 His-tRNA(His) + 76 Ile-tRNA(Ile) + 115 Leu-tRNA(Leu) + 71 Lys-tRNA(Lys) + 25 Met-tRNA(Met) + 42 Phe-tRNA(Phe) + 51 Pro-tRNA(Pro) + 92 Ser-tRNA(Ser) + 52 Thr-tRNA(Thr) + 9 Trp-tRNA(Trp) + 22 Tyr-tRNA(Tyr) + 79 Val-tRNA(Val) → 4446 H+ + 4446 phosphate + 2223 ADP + 2223 GDP + 61 tRNA(Ala) + 54 tRNA(Arg) + 48 tRNA(Asn) + 71 tRNA(Asp) + 17 tRNA(Cys) + 42 tRNA(Gln) + 102 tRNA(Glu) + 61 tRNA(Gly) + 21 tRNA(His) + 76 tRNA(Ile) + 115 tRNA(Leu) + 71 tRNA(Lys) + 25 tRNA(Met) + 42 tRNA(Phe) + 51 tRNA(Pro) + 92 tRNA(Ser) + 52 tRNA(Thr) + 9 tRNA(Trp) + 22 tRNA(Tyr) + 79 tRNA(Val) + YNL163C_peptide  (cytoplasm)

21180. r_YNL178W_peptide_translation
   966 H2O + 483 ATP + 483 GTP + 28 Ala-tRNA(Ala) + 20 Arg-tRNA(Arg) + 5 Asn-tRNA(Asn) + 9 Asp-tRNA(Asp) + Cys-tRNA(Cys) + 7 Gln-tRNA(Gln) + 22 Glu-tRNA(Glu) + 17 Gly-tRNA(Gly) + 2 His-tRNA(His) + 13 Ile-tRNA(Ile) + 19 Leu-tRNA(Leu) + 18 Lys-tRNA(Lys) + 7 Met-tRNA(Met) + 8 Phe-tRNA(Phe) + 11 Pro-tRNA(Pro) + 9 Ser-tRNA(Ser) + 13 Thr-tRNA(Thr) + 7 Tyr-tRNA(Tyr) + 25 Val-tRNA(Val) → 966 H+ + 966 phosphate + 483 ADP + 483 GDP + 28 tRNA(Ala) + 20 tRNA(Arg) + 5 tRNA(Asn) + 9 tRNA(Asp) + tRNA(Cys) + 7 tRNA(Gln) + 22 tRNA(Glu) + 17 tRNA(Gly) + 2 tRNA(His) + 13 tRNA(Ile) + 19 tRNA(Leu) + 18 tRNA(Lys) + 7 tRNA(Met) + 8 tRNA(Phe) + 11 tRNA(Pro) + 9 tRNA(Ser) + 13 tRNA(Thr) + 7 tRNA(Tyr) + 25 tRNA(Val) + YNL178W_peptide  (cytoplasm)